iErom (maureencarey/paradigm), a genome-scale metabolic model of an organism or community that the file does not name: subsystems with one or two reactions
The model file names no subsystems; reactions are grouped by the subsystem or pathway that their identifiers have in BiGG, VMH, KEGG or MetaCyc, so a group may be only a fragment of its pathway.

1. Nucleoside-triphosphatase (ATP), EC 3.6.3.3, 3.6.3.38, 3.6.3.28, 3.6.3.21, 3.6.3.32, 3.6.3.34, 3.6.3.31, 3.6.3.20, 3.6.3.47, 3.6.3.41, 3.6.4.3, 3.6.4.7, 3.6.3.51, 3.6.4.1, 3.6.4.11, 3.6.3.6, 3.6.3.26, 3.6.3.7, 3.6.3.4, 3.6.3.49, 3.6.4.6, 3.6.4.9, 3.6.3.11, 3.6.1.3, 3.6.3.22, 3.6.3.5, 3.6.3.29, 3.6.3.18, 3.6.3.42, 3.6.3.17, 3.6.3.44, 3.6.3.19, 3.6.3.2, 3.6.3.25, 3.6.3.14, 3.6.4.8, 3.6.3.43, 3.6.3.30, 3.6.3.23, 3.6.3.8, 3.6.3.37, 3.6.3.15, 3.6.3.48, 3.6.3.36, 3.6.3.12, 3.6.4.4, 3.6.3.27, 3.6.3.24, 3.6.3.52, 3.6.3.1, 3.6.4.5, 3.6.3.54, 3.6.3.39, 3.6.1.8, 3.6.4.13, 3.6.3.10, 3.6.3.16, 3.6.1.15, 3.6.1.5, 3.6.4.2, 3.6.3.33, 3.6.3.50, 3.6.3.35, 3.6.4.12, 3.6.3.9, 3.6.3.40, 3.6.4.10, 3.6.3.53, 3.6.3.46
   ATP + H2O => ADP + H+ + Phosphate  (cytoplasm)
2. ATP maintenance requirement, EC 3.6.3.3, 3.6.3.38, 3.6.3.28, 3.6.3.21, 3.6.3.32, 3.6.3.34, 3.6.3.31, 3.6.3.20, 3.6.3.47, 3.6.3.41, 3.6.4.3, 3.6.4.7, 3.6.3.51, 3.6.4.1, 3.6.4.11, 3.6.3.6, 3.6.3.26, 3.6.3.7, 3.6.3.4, 3.6.3.49, 3.6.4.6, 3.6.4.9, 3.6.3.11, 3.6.1.3, 3.6.3.22, 3.6.3.5, 3.6.3.29, 3.6.3.18, 3.6.3.42, 3.6.3.17, 3.6.3.44, 3.6.3.19, 3.6.3.2, 3.6.3.25, 3.6.3.14, 3.6.4.8, 3.6.3.43, 3.6.3.30, 3.6.3.23, 3.6.3.8, 3.6.3.37, 3.6.3.15, 3.6.3.48, 3.6.3.36, 3.6.3.12, 3.6.4.4, 3.6.3.27, 3.6.3.24, 3.6.3.52, 3.6.3.1, 3.6.4.5, 3.6.3.54, 3.6.3.39, 3.6.1.8, 3.6.4.13, 3.6.3.10, 3.6.3.16, 3.6.1.15, 3.6.1.5, 3.6.4.2, 3.6.3.33, 3.6.3.50, 3.6.3.35, 3.6.4.12, 3.6.3.9, 3.6.3.40, 3.6.4.10, 3.6.3.53, 3.6.3.46
   ATP + H2O => ADP + H+ + Phosphate  (cytoplasm)
   Genes: EROM_020010 or EROM_050020 or EROM_101420 or EROM_110400 or EROM_110710
Subsystem: Biomass and maintenance functions

1. N acetylglucosamine 6 phosphate synthase, EC 2.3.1.4
   Acetyl-CoA + D-Glucosamine 6-phosphate => N-Acetyl-D-glucosamine 6-phosphate + CoA + H+  (cytoplasm)
2. Phosphoacetylglucosamine mutase, EC 5.4.2.3
   N-Acetyl-D-glucosamine 6-phosphate => N-Acetyl-D-glucosamine 1-phosphate  (cytoplasm)
Subsystem: Aminosugars metabolism

1. Glycerol-3-phosphate cytidylyltransferase, EC 2.7.7.39
   CTP + Glycerol 3-phosphate + H+ => CDPglycerol + Diphosphate  (cytoplasm)
2. Trans-hexaprenyltranstransferase, EC 2.5.1.-
   All trans Hexaprenyl diphosphate + Isopentenyl diphosphate => All-trans-Heptaprenyl diphosphate + Diphosphate  (cytoplasm)
Subsystem: Teichoic acid biosynthesis

1. Pyruvate dehydrogenase (lipoamide), EC 1.2.4.1
   H+ + Lipoamide + Pyruvate => S-Acetyldihydrolipoamide + CO2  (cytoplasm)
Subsystem: Gluconeogenesis

1. L-arginine transport via ABC system, EC 3.6.3.21
   L-Arginine [extracellular] + ATP [cytoplasm] + H2O [cytoplasm] => ADP [cytoplasm] + L-Arginine [cytoplasm] + H+ [cytoplasm] + Phosphate [cytoplasm]
2. L-lysine transport via ABC system, EC 3.6.3.21
   ATP [cytoplasm] + H2O [cytoplasm] + L-Lysine [extracellular] => ADP [cytoplasm] + H+ [cytoplasm] + L-Lysine [cytoplasm] + Phosphate [cytoplasm]
Subsystem: ATP-driven transport

1. 3-oxoadipyl-CoA thiolase, EC 2.3.1.16, 2.3.1.174
   CoA + 3-Oxoadipyl-CoA => Acetyl-CoA + Succinyl-CoA  (cytoplasm)
Subsystem: Benzoate degradation

1. Asparagine synthase (glutamine-hydrolysing), EC 6.3.5.4
   L-Aspartate + ATP + L-Glutamine + H2O => AMP + L-Asparagine + L-Glutamate + H+ + Diphosphate  (cytoplasm)
2. Asparagine synthetase, EC 6.3.1.1, 6.3.5.4
   L-Aspartate + ATP + Ammonium => AMP + L-Asparagine + H+ + Diphosphate  (cytoplasm)
Subsystem: Alanine and Aspartate Metabolism

1. Superoxide dismutase, EC 1.15.1.1
   2 H+ + 2 Superoxide anion => Hydrogen peroxide + O2  (cytoplasm)
2. Catalase, EC 1.11.1.21, 1.11.1.6
   2 Hydrogen peroxide => 2 H2O + O2  (cytoplasm)
Subsystem: ROS Detoxification

1. Hydrogen peroxide reductase (thioredoxin), EC 1.11.1.16, 1.11.1.15
   Hydrogen peroxide + Reduced thioredoxin => 2 H2O + Oxidized thioredoxin  (cytoplasm)
Subsystem: Cofactor and Prosthetic Group Metabolism

1. Arabinose reductase, EC 1.1.1.2, 1.1.1.21
   L-Arabinose + H+ + NADPH => L Arabinitol + NADP+  (cytoplasm)
2. UDP-glucuronate glucuronohydrolase, EC 2.4.1.17
   H2O + UDP-D-glucuronate => D-Glucuronate + H+ + UDP  (cytoplasm)
   Genes: EROM_021370
Subsystem: Pentose and glucuronate interconversions

1. 2 5 diamino 6 ribitylamino 4 3H  pyrimidinone 5  phosphate deaminase
   2 5 diamino 6 ribitylamino 4 3H pyrimidinone 5 phosphate + H2O + H+ => 5-Amino-6-(5'-phosphoribitylamino)uracil + Ammonium  (cytoplasm)
Subsystem: Riboflavin metabolism

1. Farnesyltranstransferase, EC 2.5.1.29
   Farnesyl diphosphate + Isopentenyl diphosphate => Geranylgeranyl diphosphate + Diphosphate  (cytoplasm)
2. Hydroxymethylglutaryl CoA synthase, EC 2.3.3.10
   CoA + H+ + Hydroxymethylglutaryl CoA C27H39N7O20P3S => Acetoacetyl-CoA + Acetyl-CoA + H2O  (cytoplasm)
Subsystem: Cholesterol metabolism

1. Xylose reductase, EC 1.1.1.21, 1.1.1.307
   H+ + NADPH + D-Xylose => NADP+ + Xylitol  (cytoplasm)
Subsystem: Xylose Metabolism

1. Nucleoside-triphosphatase (UTP), EC 3.1.3.2, 3.6.1.5, 3.6.1.39, 3.6.1.15
   H2O + UTP => H+ + Phosphate + UDP  (cytoplasm)
2. DTDP phosphohydrolase, EC 3.6.1.5
   DTDP + H2O => DTMP + H+ + Phosphate  (cytoplasm)
Subsystem: Pyrimidine metabolism

1. Dihydoorotic acid dehydrogenase, EC 1.3.1.14
   (S)-Dihydroorotate + NAD+ => NADH + Orotate  (cytoplasm)
Subsystem: Pyrimidine Biosynthesis

1. L-glutamine:D-fructose-6-phosphate isomerase (deaminating), EC 2.6.1.16
   Beta-D-Fructose 6-phosphate + L-Glutamine => D-Glucosamine 6-phosphate + L-Glutamate  (cytoplasm)
Subsystem: Amino sugar and nucleotide sugar metabolism

1. Purine nucleoside phosphorylase  nebularine, EC 2.4.2.1
   H+ + Nebularine + Phosphate => Purine + Alpha-D-Ribose 1-phosphate  (cytoplasm)
2. Uricase, EC 1.7.3.3
   2 H2O + O2 + Urate => Allantoin + CO2 + Hydrogen peroxide  (cytoplasm)
Subsystem: Nucleotides and nucleic acids

1. Sulfite reductase  NADPH2, EC 1.8.1.2
   3 H2O + Hydrogen sulfide + 3 NADP+ => 4 H+ + 3 NADPH + Sulfite  (cytoplasm)
Subsystem: Phosphate and sulfur

1. Diphthine synthase, EC 2.1.1.98
   S-Adenosyl-L-methionine + 2 3 Carboxy 3 aminopropyl L histidine => S-Adenosyl-L-homocysteine + 2 3 Carboxy 3 methylammonio propyl L histidine + H+  (cytoplasm)
Subsystem: Methionine Metabolism

1. Glycylpeptide N tetradecanoyltransferase, EC 2.3.1.97
   Glycylpeptide + Tetradecanoyl-CoA (n-C14:0CoA) => CoA + N Tetradecanoylglycylpeptide  (cytoplasm)
Subsystem: Other Amino Acid Metabolism

1. Phospholipase B  phosphatidylcholine   yeast specific
   H2O + 0.005 Phosphatidylcholine yeast specific => 0.02 Decanoate (n-C10:0) + 0.06 Dodecanoate (n-C12:0) + 0.5 Sn-Glycero-3-phosphocholine + H+ + 0.27 Hexadecanoate (n-C16:0) + 0.17 Hexadecenoate (n-C16:1) + 0.05 Octadecanoate (n-C18:0) + 0.24 Octadecenoate (n-C18:1) + 0.09 Octadecadienoate n C182 + 0.1 Tetradecanoate (n-C14:0)  (cytoplasm)
2. Phospholipase D  yeast specific
   H2O + 0.01 Phosphatidylcholine yeast specific => Choline + H+ + 0.01 Phosphatidate yeast specific  (cytoplasm)
Subsystem: Phospholipid Metabolism

1. Serine C palmitoyltransferase, EC 2.3.1.50
   H+ + Palmitoyl-CoA (n-C16:0CoA) + L-Serine => 3 Dehydrosphinganine + CO2 + CoA  (cytoplasm)
2. 3 Dehydrosphinganine reductase, EC 1.1.1.102
   3 Dehydrosphinganine + H+ + NADPH => NADP+ + Sphinganine  (cytoplasm)
   Genes: EROM_100430 or EROM_110950
Subsystem: Sphingolipid metabolism

1. 6-pyruvoyltetrahydropterin synthase, EC 4.2.3.12
   2-Amino-4-hydroxy-6-(erythro-1,2,3-trihydroxypropyl)dihydropteridine triphosphate => 6-Pyruvoyl-5,6,7,8-tetrahydropterin + Inorganic triphosphate  (cytoplasm)
Subsystem: Tetrahydrobiopterin

1. HBZOPT6
   4-Hydroxybenzoate + All-trans-Octaprenyl diphosphate (5 repeating units) => 3 Hexaprenyl 4 hydroxybenzoate + Diphosphate  (cytoplasm)
2. OHPHM6n
   2-Octaprenyl-6-hydroxyphenol (5 repeating units) + S-Adenosyl-L-methionine => 2-Octaprenyl-6-methoxyphenol (5 repeating units) + S-Adenosyl-L-homocysteine + H+  (cytoplasm)
Subsystem: Quinone Biosynthesis

1. NTRARz
   Nitrate + Reduced thioredoxin => H2O + Nitrite + Oxidized thioredoxin  (cytoplasm)
Subsystem: Nitrite metabolism

1. Folate reductase, EC 1.5.1.3
   Folate + H+ + NADPH => 7,8-Dihydrofolate + NADP+  (cytoplasm)
2. Dihydrofolate reductase (NAD+), EC 1.5.1.3
   7,8-Dihydrofolate + H+ + NADH => NAD+ + 5,6,7,8-Tetrahydrofolate  (cytoplasm)
Subsystem: One carbon pool by folate

1. Aminopeptidase (pro-gly)
   H2O + L-Prolinylglycine => Glycine + L-Proline  (cytoplasm)
2. Deoxyhypusine synthase  cytosolicmitochondrial
   H2O + Ubiquinone 6 + Spermidine => 1 3 Diaminopropane + 4-Aminobutanal + Ubiquinol 6  (cytoplasm)
Subsystem: Arginine and proline metabolism

1. Inorganic diphosphatase, EC 3.6.1.1
   H2O + Diphosphate => H+ + 2 Phosphate  (cytoplasm)
2. Malic enzyme (NADP), EC 1.1.1.40
   L-Malate + NADP+ => CO2 + NADPH + Pyruvate  (cytoplasm)
Subsystem: Anaplerotic Reactions

1. 3-Methyl-2-oxopentanoate:lipoamide oxidoreductase(decarboxylating and acceptor-2-methylpropanoylating), EC 1.2.4.4
   (S)-3-Methyl-2-oxopentanoate + H+ + Lipoamide => S-(2-Methylbutanoyl)-dihydrolipoamide + CO2  (cytoplasm)
Subsystem: Lipid Metabolism

1. Pseudouridylate synthase
   2 H+ + Alpha-D-Ribose 5-phosphate + Uracil => H2O + Pseudouridine 5 phosphate C9H11N2O9P  (cytoplasm)
Subsystem: Translation

1. Glycerol-3-phosphate dehydrogenase (FAD), EC 1.1.5.3, 1.1.99.5
   FAD + Glycerol 3-phosphate => Dihydroxyacetone phosphate + FADH2  (cytoplasm)
Subsystem: Central Metabolism

1. Oxopimelylcoa:glutarylcoa acyltransferase, EC 2.3.1.16
   3-Oxopimeloyl-CoA + CoA => Acetyl-CoA + Glutaryl-CoA mitochondria + 5 H+  (cytoplasm)
Subsystem: Aromatic Compound degradation

1. Dolichyl-phosphate beta-D-mannosyltransferase
   Dolichol phosphate C15H27O4P + GDP-D-mannose => Dolichyl phosphate D mannose + GDP  (cytoplasm)
2. Trans,trans,cis-geranylgeranyl diphosphate synthase, EC 2.5.1.-
   Farnesyl diphosphate + Isopentenyl diphosphate => Diphosphate + Trans,trans,cis-Geranylgeranyl diphosphate  (cytoplasm)
Subsystem: N-Glycan biosynthesis

1. Acetoin dehydrogenase
   R Acetoin + CoA + NAD+ => Acetaldehyde + Acetyl-CoA + H+ + NADH  (cytoplasm)
Subsystem: Alternate Carbon, Butanediol Metabolism

1. UDPglucose:D-glucose-6-phosphate 1-alpha-D-glucosyltransferase, EC 2.4.1.15
   Alpha-D-glucose 6 phosphate + UDPglucose => H+ + Alpha,alpha'-Trehalose 6-phosphate + UDP  (cytoplasm)
   Genes: EROM_010590 or EROM_010660
2. Alpha,alpha-trehalase, EC 3.2.1.28
   H2O + Trehalose => 2 D-Glucose  (extracellular)
   Genes: EROM_021280
Subsystem: Starch and sucrose metabolism

1. Anthranilate phosphoribosyltransferase, EC 2.4.2.18
   Anthranilate + 5-Phospho-alpha-D-ribose 1-diphosphate => Diphosphate + N-(5-Phospho-D-ribosyl)anthranilate  (cytoplasm)
   Genes: EROM_011070
Subsystem: Tyrosine, Tryptophan, and Phenylalanine Metabolism

1. Fe(II):oxygen oxidoreductase Porphyrin and chlorophyll metabolism EC:1.16.3.1
   4 Fe2+ + 4 H+ + O2 => 4 Iron (Fe3+) + 2 H2O  (extracellular)
   Genes: EROM_011140 or EROM_061360
2. Heme O monooxygenase  mitochondrial
   Heme O C49H56FeN4O5 + NADH + O2 => H2O + Heme A C49H55FeN4O6 + NAD+  (cytoplasm)
Subsystem: Porphyrin and chlorophyll metabolism

1. Ferroxidase, EC 1.16.3.1
   4 Fe2+ + 4 H+ + O2 => 4 Iron (Fe3+) + 2 H2O  (cytoplasm)
   Genes: EROM_011140 or EROM_061360
2. Tungstate transport via ABC system (periplasm), EC 3.6.3.55
   ATP [cytoplasm] + H2O [cytoplasm] + Tungstate [extracellular] => ADP [cytoplasm] + H+ [cytoplasm] + Phosphate [cytoplasm] + Tungstate [cytoplasm]
Subsystem: Inorganic Ion Transport and Metabolism

1. 4 Hydroxyphenylpyruvateoxygen oxidoreductase, EC 1.13.11.27
   3-(4-Hydroxyphenyl)pyruvate + O2 => CO2 + Homogentisate  (cytoplasm)
   Genes: EROM_020410
Subsystem: Tyrosine metabolism

1. Acyl Carrier Protein Synthase, EC 3.6.1.-
   CoA + H2O => 2 H+ + Pantetheine 4'-phosphate + Adenosine 3',5'-bisphosphate  (cytoplasm)
   Genes: EROM_031340 or EROM_090460 or EROM_100510 or EROM_100870
Subsystem: Vitamins and Cofactor Biosynthesis

1. GTP 7,8-8,9-dihydrolase Folate biosynthesis EC:3.5.4.16
   2,5-Diaminopyrimidine nucleoside triphosphate + 4 H+ => 2,5-Diamino-6-(5-triphosphoryl-3,4-trihydroxy-2-oxopentyl)- amino-4-oxopyrimidine  (cytoplasm)
   Genes: EROM_040040 or EROM_070030
Subsystem: TETRAHYDROBIOPTERIN METABOLISM

1. Phenylacetyl CoA thioesterase, EC 3.1.2.-, 3.1.2.23, 3.1.2.20
   H2O + Phenylacetyl-CoA => CoA + Phenylacetic acid  (cytoplasm)
   Genes: EROM_051590
Subsystem: Aromatic Acid Breakdown

1. Isocitrate:NADP+ oxidoreductase (decarboxylating) Citrate cycle (TCA cycle) EC:1.1.1.42
   Isocitrate + NADP+ => Oxalatosuccinate(3-) + H+ + NADPH  (cytoplasm)
   Genes: EROM_070360 or EROM_081780
Subsystem: Citrate cycle (TCA cycle)

1. HCO3 equilibration reaction, extracellular, EC 4.2.1.1
   CO2 + H2O => H+ + Bicarbonate  (extracellular)
   Genes: EROM_100480
Subsystem: Urea cycle/amino group metabolism

1. HCO3 equilibration reaction, EC 4.2.1.1
   CO2 + H2O => H+ + Bicarbonate  (cytoplasm)
   Genes: EROM_100480
Subsystem: Butanoate metabolism

1. CYTBD2
   2 H+ [cytoplasm] + Menaquinol 8 [cytoplasm] + 0.5 O2 [cytoplasm] => H2O [cytoplasm] + 2 H+ [extracellular] + Menaquinone 8 [cytoplasm]
Subsystem: Redox Metabolism

1. Acetolactate synthase (step 1)
   H+ + Pyruvate + Thiamine diphosphate => 2-(alpha-Hydroxyethyl)thiamine diphosphate + CO2  (cytoplasm)
Subsystem: Glycolysis/Gluconeogensis/Butanoate metabolism

1. (FeFe)-hydrogenase, cytoplasm, EC 1.12.7.2, 1.12.99.-
   2 Reduced ferredoxin => 2 Oxidized ferredoxin + Hydrogen + 2 H+  (cytoplasm)
Subsystem: Pyruvate metabolism;Glyoxylate metabolism

1. Gamma glutamyltransferase, EC 3.4.19.13
   Reduced glutathione + H2O => Cys Gly + L-Glutamate  (extracellular)
2. Arginase, EC 3.5.3.1
   L-Arginine + H2O => L Ornithine + Urea CH4N2O  (cytoplasm)
Subsystem: Amino acids and related molecules

1. N-(5-Phospho-D-ribosyl)anthranilate:pyrophosphate phosphoribosyl-transferase, EC 2.4.2.18
   Anthranilate + 5-Phospho-alpha-D-ribose 1-diphosphate => H+ + Diphosphate + N-(5-Phospho-D-ribosyl)anthranilate  (cytoplasm)
   Genes: EROM_011070
Subsystem: Phenylalanine, tyrosine and tryptophan biosynthesis

1. Glucose-1-phosphate adenylyltransferase (chloroplast), EC 2.7.7.27
   ATP + D-Glucose 1-phosphate => ADPglucose + Diphosphate  (cytoplasm)
   Genes: EROM_051430 or EROM_100570
Subsystem: Starch metabolism

1. Saccharopine dehydrogenase (NAD, L-glutamate forming), mitochondrial, EC 1.5.1.10, 1.5.1.9
   H2O + NADP+ + L Saccharopine => L 2 Aminoadipate 6 semialdehyde + L-Glutamate + H+ + NADPH  (cytoplasm)
   Genes: EROM_101380
Subsystem: Lysine metabolism

1. Sedoheptulose 1,7-bisphosphate D-glyceraldehyde-3-phosphate-lyase, EC 4.1.2.13
   Dihydroxyacetone phosphate + D-Erythrose 4-phosphate => Sedoheptulose 1,7-bisphosphate  (cytoplasm)
2. Carbonate dehydratase (HCO3 equilibration reaction), irreversible, chloroplast, EC 4.2.1.1
   H+ + Bicarbonate => CO2 + H2O  (cytoplasm)
   Genes: EROM_100480
Subsystem: Carbon fixation

1. Transketolase 2, EC 2.2.1.1
   D-Erythrose 4-phosphate + D-Xylulose 5-phosphate => Beta-D-Fructose 6-phosphate + Glyceraldehyde 3-phosphate  (cytoplasm)
Subsystem: Pentose phosphate pathway;Carbon fixation

1. Urea transport via ABC system (periplasm)
   ATP [cytoplasm] + H2O [cytoplasm] + Urea CH4N2O [extracellular] => ADP [cytoplasm] + H+ [cytoplasm] + Phosphate [cytoplasm] + Urea CH4N2O [cytoplasm]
Subsystem: Transport, ABC system

1. Geranyl pyrophosphate synthase, chloroplast, EC 2.5.1.1
   Dimethylallyl diphosphate + Isopentenyl diphosphate => Geranyl diphosphate + H+ + Diphosphate  (cytoplasm)
   Genes: EROM_111700
Subsystem: Biosynthesis of steroids

1. Murein L,D-endopeptidase (murein3px3p) (periplasm)
   H2O + Two disacharide linked murein units, tripeptide crosslinked tripeptide (A2pm->A2pm) (middle of chain) => Two linked disacharide tripeptide murein units (uncrosslinked, middle of chain)  (extracellular)
2. Murein L,D-endopeptidase (murein5px3p) (periplasm)
   H2O + Two disacharide linked murein units, pentapeptide corsslinked tripeptide (A2pm->A2pm) (middle of chain) => Two linked disacharide pentapeptide and tripeptide murein units (uncrosslinked, middle of chain)  (extracellular)
Subsystem: Murein Recycling

1. Pyruvate dehydrogenase (lipoamide), chloroplast irreversible, EC 1.2.4.1
   2-(alpha-Hydroxyethyl)thiamine diphosphate + Lipoamide => S-Acetyldihydrolipoamide + Thiamine diphosphate  (cytoplasm)
Subsystem: Glycolysis / Gluconeogenesis;Alanine and aspartate metabolism

1. Omega-3 desaturase (14:0/20:5(5Z,8Z,11Z,14Z,17Z))(PC sn-2)
   2 Ferricytochrome b5 + 2 NADH + O2 + Phosphatidylcholine(14:0/20:4(5Z,8Z,11Z,14Z)) => 2 Ferrocytochrome b5 + 2 H2O + 2 NAD+ + Phosphatidylcholine(14:0/20:5(5Z,8Z,11Z,14Z,17Z))  (cytoplasm)
Subsystem: Fatty acid biosynthesis: Long chain omega-3 synthesis

1. Hydrolysis of Leucylleucine in the small intestine for cellular uptake, EC 3.4.13
   H2O + Leucylleucine => 2 L-Leucine  (cytoplasm)
Subsystem: Alternate Carbon and Nitrogen source, Dipeptide Metabolism

1. B-ketoacyl synthetase (octadecanoate), EC 2.3.1.41
   Acetyl-CoA + 23 H+ + 8 Malonyl CoA + 16 NADPH => 8 CO2 + 9 CoA + 7 H2O + 16 NADP+ + Octadecanoate (n-C18:0)  (cytoplasm)
Subsystem: Fatty acid synthesis

1. Aspartate-semialdehyde dehydrogenase, EC 1.2.1.11
   4-Phospho-L-aspartate + H+ + NADPH => L-Aspartate 4-semialdehyde + NADP+ + Phosphate  (cytoplasm)
Subsystem: Glycine, serine and threonine metabolism;Lysine biosynthesis

1. Sulfite oxidase, EC 1.8.3.1
   H2O + O2 + Sulfite => Hydrogen peroxide + H+ + Sulfate  (cytoplasm)
Subsystem: Sulfur metabolism

1. Fumarase, EC 4.2.1.2
   Fumarate + H2O => L-Malate  (cytoplasm)
Subsystem: Citric Acid Cycle

1. Phosphoserine:homoserine phosphotransferase
   L-Homoserine + O-Phospho-L-serine => O-Phospho-L-homoserine + L-Serine  (cytoplasm)
Subsystem: Amino Acid Metabolism

1. Major Facilitator(MFS) TCDB:2.A.1.14.6
   Sodium [extracellular] + Phosphate [extracellular] => Sodium [cytoplasm] + Phosphate [cytoplasm]
Subsystem: Secondary transporters

1. Glyoxalate carboligase, EC 4.1.1.47
   2 Glyoxylate + H+ => 2-Hydroxy-3-oxopropanoate + CO2  (cytoplasm)
2. Glycerate kinase, EC 2.7.1.31
   ATP + (R)-Glycerate => 3-Phospho-D-glycerate + ADP + H+  (cytoplasm)
Subsystem: Glyoxylate Metabolism

1. Glucokinase, EC 2.7.1.2
   ATP + D-Glucose => ADP + Beta D glucose 6 phosphate + H+  (cytoplasm)
Subsystem: GlycolysisGluconeogenesis

1. Glucan hydrolysis by beta-1,4- and beta-1,3 glucosidase
   Beta-1,3/1,4-glucan (Barley, n=1500, Glc beta1->3,4 Glc) + 249 H2O => 250 Beta-1,3/1,4-glucan (Barley, n=6, Glc beta1->3,4 Glc)  (extracellular)
2. Glucan hydrolysis by beta-1,4- and beta-1,3 glucosidase
   Beta-1,3/1,4-glucan (Barley, n=6, Glc beta1->3,4 Glc) + 5 H2O => 6 D-Glucose  (cytoplasm)
Subsystem: Glucan Metabolism

1. ATP:nicotinamide-nucleotide adenylyltransferase, EC 2.7.7.1, 2.7.7.18
   ATP + 2 H+ + NMN => NAD+ + Diphosphate  (cytoplasm)
Subsystem: Nicotinate and nicotinamide metabolism

1. Ketol-acid reductoisomerase,  3-Hydroxy-3-methyl-2-oxobutanoic acid forming, EC 5.4.99.3, 1.1.1.86
   (S)-2-Acetolactate => 3-Hydroxy-3-methyl-2-oxobutanoic acid  (cytoplasm)
2. Ketol-acid reductoisomerase, (R)-2,3-Dihydroxy-3-methylbutanoate forming, EC 1.1.1.86
   3-Hydroxy-3-methyl-2-oxobutanoic acid + H+ + NADPH => (R)-2,3-Dihydroxy-3-methylbutanoate + NADP+  (cytoplasm)
Subsystem: Valine, leucine and isoleucine biosynthesis

1. Deoxynucleotide carrier (dgtp), mitochondrial
   => DGDP + DGTP + H+  (cytoplasm)
Subsystem: Transport, mitochondria

1. Ureidoglycolate hydrolase, EC 3.5.3.19, 3.5.1.116
   H2O + 2 H+ + (-)-Ureidoglycolate => CO2 + Glyoxylate + 2 Ammonium  (cytoplasm)
Subsystem: Nitrogen metabolism